Valine, leucine, and isoleucine metabolism in Helicobacter pylori GAM120Ai
Subsystem of AGORA2 Helicobacter pylori GAM120Ai, a genome-scale metabolic model of Helicobacter pylori GAM120Ai, version 2.01. It holds 13 reactions and 7 genes.
Reactions are grouped by the subsystem they have in other AGORA2 strains.

- (S)-2-Aceto-2-hydroxybutanoate <-> (R)-3-Hydroxy-3-methyl-2-oxopentanoate in the cytoplasm. (S)-2-Aceto-2-hydroxybutanoate isomerase (EC 1.1.1.86, 5.4.99.3), encoded by HMPREF1401_RS06540 or WP_001938264.1 or HMPREF1401_RS06540 or WP_001938264.1. MetaNetX MNXR76597.
- (R)-2,3-Dihydroxy-3-methylpentanoate + NADP+ <-> (R)-3-Hydroxy-3-methyl-2-oxopentanoate + H+ + NADPH in the cytoplasm. (R)-2,3-Dihydroxy-3-methylpentanoate:NADP+ oxidoreductase (EC 1.1.1.86), encoded by WP_001938264.1 or HMPREF1401_RS06540 or HMPREF1401_RS06540 or WP_001938264.1. MetaNetX MNXR83171.
- 2-Oxoglutarate + L-isoleucine <-> 3-methyl-2-oxopentanoate + L-glutamate in the cytoplasm. Isoleucine Transaminase (EC 2.6.1.42), encoded by 1159029.3.1323_18.peg. Rhea 24804; KEGG R02199; MetaNetX MNXR96228.
- 3-methyl-2-oxopentanoate + CoA + NAD+ -> 2-methylbutanoyl-CoA(4-) + CO2 + NADH in the cytoplasm. 2-oxoisovalerate dehydrogenase (acylating; 3-methyl-2-oxopentanoate) (EC 1.2.1.25), no gene assigned. MetaNetX MNXR79602.
- 2-Oxoglutarate + L-leucine <-> 4-methyl-2-oxopentanoate + L-glutamate in the cytoplasm. Leucine Transaminase (EC 2.6.1.42, 2.6.1.6, 2.6.1.67), encoded by 1159029.3.1323_18.peg. Rhea 18324; KEGG R01090; MetaNetX MNXR96229.
- 4-methyl-2-oxopentanoate + CoA + NAD+ <-> CO2 + Isovaleryl-CoA + NADH in the cytoplasm. 2-oxoisovalerate dehydrogenase (acylating; 4-methyl-2-oxopentaoate) (EC 1.2.1.25), no gene assigned. MetaNetX MNXR3955.
- 2-Oxoglutarate + L-valine <-> 3-methyl-2-oxobutanoate + L-glutamate in the cytoplasm. Valine Transaminase (EC 2.6.1.42, 2.6.1.6), encoded by 1159029.3.1323_18.peg. KEGG R01214; MetaNetX MNXR96230.
- (R)-2,3-Dihydroxy-3-methylbutanoate + NADP+ <-> (S)-2-Acetolactate + H+ + NADPH in the cytoplasm. ketol-acid reductoisomerase (2,3-dihydroxy-3-methylbutanoate) (EC 1.1.1.86), encoded by 1159029.3.1550.peg. MetaNetX MNXR69294.
- (S)-2-Acetolactate <-> 2-Oxo-3-hydroxyisovalerate in the cytoplasm. (S)-2-Acetolactate isomerase (EC 5.4.99.3, 1.1.1.86), encoded by 1159029.3.1550.peg. MetaNetX MNXR74397.
- (R)-2,3-Dihydroxy-3-methylbutanoate + NADP+ <-> 2-Oxo-3-hydroxyisovalerate + H+ + NADPH in the cytoplasm. ketol-acid reductoisomerase (2,3-dihydroxy-3-methylbutanoate) (EC 1.1.1.86), encoded by 1159029.3.1550.peg. MetaNetX MNXR74267.
- (S)-2-Aceto-2-hydroxybutanoate + H+ + NADPH <-> (R)-2,3-Dihydroxy-3-methylpentanoate + NADP+ in the cytoplasm. ketol-acid reductoisomerase (2-Acetolactate) (EC 1.1.1.86), encoded by 1159029.3.1550.peg.
- 2-methylacetoacetyl-CoA(4-) + CoA -> Acetyl-CoA + Propanoyl-CoA in the cytoplasm. 2-Methylacetyl-CoA thiolase (EC 2.3.1.16), encoded by HMPREF1401_RS10305. MetaNetX MNXR342.
- Acetoacetate + Succinyl-CoA <-> Acetoacetyl-CoA + Succinate in the cytoplasm. 3-oxoacid CoA-transferase (Succinyl-CoA: acetoacetate) (EC 2.8.3.5), encoded by HMPREF1401_RS10295 or HMPREF1401_RS10300. MetaNetX MNXR3946.